One subsystem of AGORA 1.03 Escherichia sp. 3_2_53FAA, a genome-scale metabolic model of Escherichia sp. 3_2_53FAA: 10 reactions and 11 genes.

1. 6-Amino-2-oxohexanoate cyclation
   6-amino-2-oxohexanoic acid ⇌ 1-piperideine-2-carboxylate + Water  (cytosol)

2. dihydrodipicolinate synthase
   L-Aspartate 4-semialdehyde + pyruvate → 2,3-Dihydrodipicolinate + 2 Water + proton  (cytosol)
   Genes: 469598.5.peg.3102 or 469598.5.peg.332

3. dihydrodipicolinate reductase (NADPH), EC 1.3.1.26
   2,3-Dihydrodipicolinate + proton + Nicotinamide adenine dinucleotide phosphate - reduced → Nicotinamide adenine dinucleotide phosphate + 2,3,4,5-Tetrahydrodipicolinate  (cytosol)
   Genes: 469598.5.peg.3808

4. tetrahydrodipicolinate succinylase, EC 2.3.1.117
   Water + Succinyl-CoA + 2,3,4,5-Tetrahydrodipicolinate → Coenzyme A + N-Succinyl-2-L-amino-6-oxoheptanedioate  (cytosol)
   Genes: 469598.5.peg.3955

5. succinyldiaminopimelate transaminase, EC 2.6.1.17
   2-Oxoglutarate + N-Succinyl-LL-2,6-diaminoheptanedioate ⇌ L-glutamate(1-) + N-Succinyl-2-L-amino-6-oxoheptanedioate  (cytosol)
   Genes: 469598.5.peg.4139

6. L-2-Amino-6-oxopimelate conversion to 2,3,4,5-Tetrahydrodipicolinate (spontaneous)
   L-2-Amino-6-oxopimelate → Water + proton + 2,3,4,5-Tetrahydrodipicolinate  (cytosol)

7. succinyl-diaminopimelate desuccinylase, EC 3.5.1.18
   Water + N-Succinyl-LL-2,6-diaminoheptanedioate → LL-2,6-Diaminoheptanedioate + Succinate  (cytosol)
   Genes: 469598.5.peg.3094

8. diaminopimelate epimerase, EC 5.1.1.7
   LL-2,6-Diaminoheptanedioate ⇌ meso-2,6-Diaminoheptanedioate  (cytosol)
   Genes: 469598.5.peg.4765

9. diaminopimelate decarboxylase, EC 4.1.1.20
   meso-2,6-Diaminoheptanedioate + proton → carbon dioxide + L-lysinium(1+)  (cytosol)
   Genes: 469598.5.peg.1659

10. lysine decarboxylase, EC 4.1.1.18
   proton + L-lysinium(1+) → 1,5-Diaminopentane + carbon dioxide  (cytosol)
   Genes: 469598.5.peg.3716 or 469598.5.peg.3976 or 469598.5.peg.4049

Genes: 469598.5.peg.1659, 469598.5.peg.4765, 469598.5.peg.3808, 469598.5.peg.3102, 469598.5.peg.332, 469598.5.peg.3716, 469598.5.peg.3976, 469598.5.peg.4049, 469598.5.peg.3094, 469598.5.peg.4139, 469598.5.peg.3955

Subsystem: Lysine metabolism